One subsystem of Clostridium acetobutylicum ATCC 824 SEED model (ModelSEED/ProjectNotebooks), a genome-scale metabolic model of Clostridium acetobutylicum ATCC 824: 5 reactions and 4 genes.

- ATP + L-Glutamate + H+ ⇌ ADP + L-Glutamyl 5-phosphate in the cytosol. ATP:L-glutamate 5-phosphotransferase (EC 2.7.2.11), encoded by peg.3376.
- NADPH + L-Glutamyl 5-phosphate → NADP + Phosphate + L-Glutamate5-semialdehyde in the cytosol. L-Glutamate-5-semialdehyde:NADP+ 5-oxidoreductase (phosphorylationg) (EC 1.2.1.41), encoded by peg.3377.
- NAD + L-Proline ⇌ NADH + H+ + 1-Pyrroline-5-carboxylate in the cytosol. L-Proline:NAD+ 5-oxidoreductase (EC 1.5.1.2), encoded by peg.3375.
- NADP + L-Proline ⇌ NADPH + H+ + 1-Pyrroline-5-carboxylate in the cytosol. L-Proline:NADP+ 5-oxidoreductase (EC 1.5.1.2), encoded by peg.3375.
- H2O + NADP + L-Glutamate ⇌ NADPH + NH3 + 2-Oxoglutarate + H+ in the cytosol. L-Glutamate:NADP+ oxidoreductase (deaminating) (EC 1.4.1.3), encoded by peg.902.

Subsystem: Proline Synthesis